Path2Models BMID000000142790: Alanine, aspartate and glutamate metabolism
Organism: Enterococcus faecium NRRL B-2354
22 reactions and 17 genes.
The model assigns no subsystems; reactions are grouped by the KEGG pathway of their KEGG reaction, so a group may be only a fragment of its pathway. Arrows are two-way because the pipeline did not curate directions.

- H2O + L-glutamine zwitterion + 5-phosphoribosyl diphosphate ⇌ diphosphate(3-) + 5-phosphonato-D-ribosylaminium(1-) + L-glutamate in the intracellular. 5-phosphoribosylamine:diphosphate phospho-alpha-D-ribosyltransferase (glutamate-amidating) (EC 2.4.2.14), encoded by M7W_1708.
- H2O + 2 ATP + L-glutamine zwitterion + bicarbonate ⇌ 2 H(+) + carbamoyl phosphate(2-) + 2 ADP + L-glutamate + phosphate in the intracellular. hydrogen-carbonate:L-glutamine amido-ligase (ADP-forming, carbamate-phosphorylating) (EC 6.3.5.5), encoded by M7W_1860 or M7W_1861.
- H(+) + N-carbamoyl-L-aspartate(2-) + phosphate ⇌ carbamoyl phosphate(2-) + L-aspartate(1-) in the intracellular. carbamoyl-phosphate:L-aspartate carbamoyltransferase (EC 2.1.3.2), encoded by M7W_1858.
- H(+) + IMP(2-) + L-aspartate(1-) + GTP ⇌ 2 H(+) + GDP(2-) + N(6)-(1,2-dicarboxylatoethyl)-AMP(4-) + phosphate in the intracellular. IMP:L-aspartate ligase (GDP-forming) (EC 6.3.4.4), encoded by M7W_235.
- AMP + fumarate(2-) ⇌ N(6)-(1,2-dicarboxylatoethyl)-AMP(4-) in the intracellular. N6-(1,2-dicarboxyethyl)AMP AMP-lyase (fumarate-forming) (EC 4.3.2.2), encoded by M7W_1703.
- H2O + ATP + L-glutamine zwitterion + L-aspartate(1-) ⇌ H(+) + diphosphate(3-) + AMP + L-asparagine zwitterion + L-glutamate in the intracellular. L-aspartate:L-glutamine amido-ligase (AMP-forming) (EC 6.3.5.4), encoded by M7W_1157 or M7W_2203.
- NH4(+) + L-aspartate(1-) ⇌ L-asparagine zwitterion + H2O in the intracellular. L-Asparagine amidohydrolase (EC 3.5.1.1, 3.5.1.38, 3.5.5.4), encoded by M7W_2203 or M7W_1157.
- H(+) + diphosphate(3-) + AMP + L-asparagine zwitterion ⇌ NH4(+) + ATP + L-aspartate(1-) in the intracellular. L-aspartate:ammonia ligase (AMP-forming) (EC 6.3.1.1, 6.3.5.4), encoded by M7W_1157 or M7W_2203.
- D-aspartate(1-) ⇌ L-aspartate(1-) in the intracellular. aspartate racemase (EC 5.1.1.13), encoded by M7W_1233.
- pyruvate + L-aspartate(1-) ⇌ L-alanine zwitterion + oxaloacetate in the intracellular. L-alanine:oxaloacetate aminotransferase (EC 2.6.1.12), encoded by M7W_1679.
- pyruvate + L-glutamate ⇌ 2-oxoglutarate + L-alanine zwitterion in the intracellular. L-Alanine:2-oxoglutarate aminotransferase (EC 2.6.1.2), encoded by M7W_1679.
- H2O + NADP(+) + L-glutamate ⇌ H(+) + NH4(+) + 2-oxoglutarate + NADPH in the intracellular. L-Glutamate:NADP+ oxidoreductase (deaminating) (EC 1.4.1.13, 1.4.1.2, 1.4.1.3, 1.4.1.4), encoded by M7W_1144.
- H2O + NAD(+) + L-glutamate ⇌ H(+) + NADH(2-) + NH4(+) + 2-oxoglutarate in the intracellular. L-glutamate:NAD+ oxidoreductase (deaminating) (EC 1.4.1.2, 1.4.1.3, 1.4.1.4), encoded by M7W_1144.
- H(+) + NADH(2-) + 2-oxoglutarate + L-glutamine zwitterion ⇌ NAD(+) + 2 L-glutamate in the intracellular. L-glutamate:NAD+ oxidoreductase (transaminating) (EC 1.4.1.14), encoded by M7W_1144 or M7W_1157.
- H(+) + L-glutamine zwitterion + ADP + phosphate ⇌ NH4(+) + ATP + L-glutamate in the intracellular. L-Glutamate:ammonia ligase (ADP-forming) (EC 6.3.1.2), encoded by M7W_2180 or M7W_1958.
- H2O + L-glutamine zwitterion ⇌ NH4(+) + L-glutamate in the intracellular. L-Glutamine amidohydrolase (EC 1.4.1.13, 1.4.7.1, 3.5.1.2, 3.5.1.38, 4.3.3.6, 6.3.5.4, 6.3.5.5), encoded by M7W_1958 or M7W_2180.
- L-glutamine zwitterion + beta-D-fructofuranose 6-phosphate(2-) ⇌ 2-ammonio-2-deoxy-D-glucopyranose 6-phosphate(1-) + L-glutamate in the intracellular. L-glutamine:D-fructose-6-phosphate isomerase (deaminating) (EC 2.6.1.16), encoded by M7W_1244 or M7W_2405 or M7W_380.
- H(+) + 2-oxoglutarate + L-glutamine zwitterion + NADPH ⇌ NADP(+) + 2 L-glutamate in the intracellular. L-Glutamate:NADP+ oxidoreductase (transaminating) (EC 1.4.1.13), encoded by M7W_1144 or M7W_1157.
- oxaloacetate + L-glutamate ⇌ 2-oxoglutarate + L-aspartate(1-) in the intracellular. L-Aspartate:2-oxoglutarate aminotransferase (EC 2.6.1.1), encoded by M7W_1679.
- H2O + L-alanine zwitterion + NAD(+) ⇌ H(+) + NADH(2-) + NH4(+) + pyruvate in the intracellular. L-Alanine:NAD+ oxidoreductase (deaminating) (EC 1.4.1.1), encoded by M7W_1679.
- 3 H(+) + carbamoyl phosphate(2-) + 2 ADP + phosphate ⇌ CO(2) + NH4(+) + H2O + 2 ATP in the intracellular. Carbon-dioxide:ammonia ligase (ADP-forming,carbamate-phosphorylating) (EC 6.3.4.16), encoded by M7W_1182.
- pyruvate + glycine ⇌ L-alanine zwitterion + glyoxylate in the intracellular. L-Alanine:glyoxylate aminotransferase (EC 2.6.1.44), encoded by M7W_1679.

Genes: M7W_1708, M7W_1703, M7W_235, M7W_1860, M7W_1861, M7W_1858, M7W_1157, M7W_2203, M7W_1233, M7W_1679, M7W_1144, M7W_2180, M7W_1958, M7W_1244, M7W_2405, M7W_380, M7W_1182